AGORA2 Enterococcus faecalis E1Sol: Glutathione metabolism
Organism: Enterococcus faecalis E1Sol
6 reactions and 8 genes.

1. Alanyl Aminopeptidase (Cys-Gly), EC 3.4.11.1, 3.4.11.2, 3.4.11.23, 3.4.13.-, 3.4.13.18
   L-cysteinylglycine + H2O => L-cysteine + Glycine  (cytosol)
   Genes: EFJG_RS15555 or EFJG_RS11150

2. Gamma-Glutamylcysteine Synthetase, EC 6.3.2.2
   ATP + L-cysteine + L-glutamate => ADP + gamma-L-Glutamyl-L-cysteine + H+ + phosphate  (cytosol)
   Genes: EFJG_RS07405

3. Glutathione Synthetase, EC 6.3.2.3
   ATP + gamma-L-Glutamyl-L-cysteine + Glycine => ADP + Reduced glutathione + H+ + phosphate  (cytosol)
   Genes: EFJG_RS07405

4. glutathione:NADP+ oxidoreductase (CoA-acylating)
   CoA + Reduced glutathione + NADP+ <=> CoA-glutathione + NADPH  (cytosol)
   Genes: EFJG_RS07880 or WP_002372932.1

5. glutathione disulfide reductase, EC 1.8.1.7
   2 Reduced glutathione + NADP+ <=> Oxidized glutathione + H+ + NADPH  (cytosol)
   Genes: EFJG_RS06500

6. trypanothione:hydroperoxide oxidoreductase
   N1,N8-Bis(glutathionyl)spermidine + Hydroperoxide <=> H2O + ROH + Trypanothione disulfide  (cytosol)
   Genes: WP_002367212.1 or WP_002383183.1